AGORA2 Escherichia coli TA206: Vitamin B6 metabolism
Organism: Escherichia coli TA206
14 reactions and 18 genes.

- D-Erythrose 4-phosphate + H2O + NAD+ <=> 4-Phospho-D-erythronate + 2 H+ + NADH in the cytosol. Erythrose 4-phosphate dehydrogenase (EC 1.2.1.72), encoded by 656440.3.1283.peg or 656440.3.1703.peg. MetaNetX MNXR1822.
- 4-Phospho-D-erythronate + NAD+ <=> H+ + NADH + 2-Oxo-3-hydroxy-4-phosphobutanoate in the cytosol. Erythronate 4-phosphate (4per) dehydrogenase (EC 1.1.1.290), encoded by 656440.3.2313_3.peg or 656440.3.2868_4.peg or 656440.3.4088_4.peg. MetaNetX MNXR4160.
- L-glutamate + 2-Oxo-3-hydroxy-4-phosphobutanoate <=> 2-Oxoglutarate + O-Phospho-4-hydroxy-L-threonine in the cytosol. O-Phospho-4-hydroxy-L-threonine:2-oxoglutarate aminotransferase (EC 2.6.1.52), encoded by 656440.3.823.peg. MetaNetX MNXR32039.
- H2O + O-Phospho-4-hydroxy-L-threonine => 4-Hydroxy-L-threonine + phosphate in the cytosol. 4-Hydroxy-L-threonine synthase (EC 4.2.3.1), encoded by ECKG_RS01190. MetaNetX MNXR239.
- NAD+ + O-Phospho-4-hydroxy-L-threonine <=> 2-Amino-3-oxo-4-phosphonooxybutyrate + H+ + NADH in the cytosol. NAD-dependent threonine 4-phosphate dehydrogenase (EC 1.1.1.262), encoded by 656440.3.5109_6.peg or 656440.3.535_7.peg. MetaNetX MNXR85368.
- 2-Amino-3-oxo-4-phosphonooxybutyrate + H+ => 3-Amino-2-oxopropyl phosphate + CO2 in the cytosol. 4-hydroxythreonine-4-phosphate dehydrogenase (EC 1.1.1.262), no gene assigned. MetaNetX MNXR85587.
- 3-Amino-2-oxopropyl phosphate + 1-deoxy-D-xylulose 5-phosphate => 2 H2O + H+ + Pyridoxine 5-phosphate + phosphate in the cytosol. pyridoxine 5-phosphate synthase (EC 2.6.99.2), encoded by 656440.3.2611.peg. MetaNetX MNXR8716.
- O2 + Pyridoxine 5-phosphate => Hydrogen peroxide + Pyridoxal 5-phosphate in the cytosol. Pyridoxine 5-Phosphate Oxidase (EC 1.4.3.5), encoded by 656440.3.1482.peg or 656440.3.1483.peg. MetaNetX MNXR4138.
- H2O + Pyridoxal 5-phosphate => phosphate + Pyridoxal in the cytosol. Pyridoxal 5-Phosphate Phosphatase (EC 3.1.3.74), encoded by 656440.3.614_16.peg. Rhea 20536; KEGG R00173; MetaNetX MNXR103368.
- ATP + Pyridoxal => ADP + H+ + Pyridoxal 5-phosphate in the cytosol. Pyridoxal Kinase (EC 2.7.1.35), encoded by 656440.3.1480_11.peg or 656440.3.2476_11.peg. Rhea 10227; KEGG R00174; MetaNetX MNXR103361.
- NAD+ + Pyridoxine 5-phosphate => H+ + NADH + Pyridoxal 5-phosphate in the cytosol. pyridoxine 5-phosphate oxidase (anaerboic (EC 1.4.3.5), no gene assigned.
- ATP + Pyridoxamine => ADP + H+ + Pyridoxamine 5-phosphate in the cytosol. Pyridoxamine Kinase (EC 2.7.1.35), encoded by ECKG_RS16885 or ECKG_RS12585. Rhea 25107; KEGG R02493; MetaNetX MNXR103357.
- H2O + O2 + Pyridoxamine 5-phosphate => Hydrogen peroxide + Ammonium + Pyridoxal 5-phosphate in the cytosol. Pyridoxamine 5-Phosphate Oxidase (EC 1.4.3.5), encoded by ECKG_RS16875. MetaNetX MNXR84084.
- ATP + Pyridoxine => ADP + H+ + Pyridoxine 5-phosphate in the cytosol. Pyridoxine Kinase (EC 2.7.1.35), encoded by ECKG_RS12585 or ECKG_RS16885. Rhea 25111; KEGG R01909; MetaNetX MNXR103362.

Genes: ECKG_RS01190, 656440.3.1283.peg, 656440.3.1703.peg, 656440.3.823.peg, 656440.3.1482.peg, 656440.3.1483.peg, 656440.3.2611.peg, 656440.3.2313_3.peg, 656440.3.2868_4.peg, 656440.3.4088_4.peg, 656440.3.5109_6.peg, 656440.3.535_7.peg, ECKG_RS16875, ECKG_RS16885, ECKG_RS12585, 656440.3.1480_11.peg, 656440.3.2476_11.peg, 656440.3.614_16.peg